Valine, leucine and isoleucine biosynthesis in Bacteroides stercoris
Subsystem of Bacteroides_stercoris (ChildrenGutMicrobialGEMs), a genome-scale metabolic model of Bacteroides stercoris. It holds 9 reactions.

- H2O + 3-Methyl-2-oxobutanoate + Acetyl-CoA → H+ + CoA + 2-Isopropylmalate in the cyrosol. 3-Carboxy-3-hydroxy-4-methylpentanoate 3-methyl-2-oxobutanoate-lyase (EC 2.3.3.13), no gene assigned.
- 2-Isopropylmalate ⇌ H2O + 2-Isopropylmaleate in the cyrosol. 2-Isopropylmalate hydro-lyase (EC 4.2.1.33), no gene assigned.
- 3-Isopropylmalate ⇌ H2O + 2-Isopropylmaleate in the cyrosol. 3-Isopropylmalate hydro-lyase (EC 4.2.1.33), no gene assigned.
- 2,3-Dihydroxy-3-methylvalerate → H2O + 3MOP in the cyrosol. 2 3 Dihydroxy 3 methylpentanoate hydro lyase (EC 4.2.1.9), no gene assigned.
- NAD + 3-Isopropylmalate ⇌ H+ + NADH + 2-isopropyl-3-oxosuccinate in the cyrosol. 3-Isopropylmalate:NAD+ oxidoreductase (EC 1.1.1.85), no gene assigned.
- H+ + 2-isopropyl-3-oxosuccinate → CO2 + 4MOP in the cyrosol. 2-Oxo-4-methyl-3-carboxypentanoate decarboxylation, encoded by unknown gene.
- NADP + 2,3-Dihydroxy-3-methylvalerate ⇌ H+ + NADPH + (R)-3-Hydroxy-3-methyl-2-oxopentanoate in the cyrosol. 2 3 Dihydroxy 3 methylpentanoate NADP oxidoreductase (EC 1.1.1.86), no gene assigned.
- 2-Aceto-2-hydroxybutanoate ⇌ (R)-3-Hydroxy-3-methyl-2-oxopentanoate in the cyrosol. (S)-2-Aceto-2-hydroxybutanoate:NADP+ oxidoreductase (isomerizing) (EC 1.1.1.86), no gene assigned.
- NADP + 2,3-Dihydroxy-isovalerate ⇌ H+ + NADPH + 2-Oxo-3-hydroxyisovalerate in the cyrosol. 2 3 Dihydroxy 3 methylbutanoate NADP oxidoreductase (EC 1.1.1.86), no gene assigned.